Glycerophospholipid metabolism - Saccharolobus islandicus M.16.4
KEGG pathway sid00564
Organism: Saccharolobus islandicus M.16.4 (Prokaryotes > Archaea > Thermoproteota > Saccharolobus)
The steps and any description are KEGG's general ones. This genome's genes are matched to them by orthology.
Class: Metabolism > Lipid metabolism

Reactions:
- Glycerone phosphate => sn-Glycerol 1-phosphate. sn-Glycerol 1-phosphate + NAD+ <=> Glycerone phosphate + NADH + H+ (R05679, EC 1.1.1.261). Catalysed by glycerol-1-phosphate dehydrogenase [NAD(P)+]: M164_1374.
- sn-Glycerol 1-phosphate => 3-(O-Geranylgeranyl)-sn-glycerol 1-phosphate. Geranylgeranyl diphosphate + sn-Glycerol 1-phosphate <=> Diphosphate + 3-(O-Geranylgeranyl)-sn-glycerol 1-phosphate (R04158, EC 2.5.1.41). Catalysed by phosphoglycerol geranylgeranyltransferase: M164_1886.
- 3-(O-Geranylgeranyl)-sn-glycerol 1-phosphate => 2,3-Bis-(O-geranylgeranyl)-sn-glycerol 1-phosphate. Geranylgeranyl diphosphate + 3-(O-Geranylgeranyl)-sn-glycerol 1-phosphate <=> Diphosphate + 2,3-Bis-(O-geranylgeranyl)-sn-glycerol 1-phosphate (R04520, EC 2.5.1.42). Catalysed by geranylgeranylglycerol-phosphate geranylgeranyltransferase: M164_1546.
- 2,3-Bis-(O-geranylgeranyl)-sn-glycerol 1-phosphate => CDP-2,3-bis-(O-geranylgeranyl)-sn-glycerol. CTP + 2,3-Bis-(O-geranylgeranyl)-sn-glycerol 1-phosphate <=> Diphosphate + CDP-2,3-bis-(O-geranylgeranyl)-sn-glycerol (R08966, EC 2.7.7.67). Catalysed by CDP-2,3-bis-(O-geranylgeranyl)-sn-glycerol synthase: M164_1356.
- 2,3-Bis-(O-geranylgeranyl)-sn-glycerol 1-phosphate => 2,3-Bis-(O-phytanyl)-sn-glycerol 1-phosphate. 2,3-Bis-(O-phytanyl)-sn-glycerol 1-phosphate + 8 NAD+ <=> 2,3-Bis-(O-geranylgeranyl)-sn-glycerol 1-phosphate + 8 NADH + 8 H+ (R10325, EC 1.3.1.101). Catalysed by digeranylgeranylglycerophospholipid reductase: M164_0170.
- 2,3-Bis-(O-geranylgeranyl)-sn-glycerol 1-phosphate => 2,3-Bis-(O-phytanyl)-sn-glycerol 1-phosphate. 2,3-Bis-(O-phytanyl)-sn-glycerol 1-phosphate + 8 NADP+ <=> 2,3-Bis-(O-geranylgeranyl)-sn-glycerol 1-phosphate + 8 NADPH + 8 H+ (R10326, EC 1.3.1.101). Catalysed by digeranylgeranylglycerophospholipid reductase: M164_0170.
- 2,3-Bis-(O-geranylgeranyl)-sn-glycerol 1-phosphate => 2,3-Bis-(O-phytanyl)-sn-glycerol 1-phosphate. 2,3-Bis-(O-phytanyl)-sn-glycerol 1-phosphate + Acceptor <=> 2,3-Bis-(O-geranylgeranyl)-sn-glycerol 1-phosphate + Reduced acceptor (R10331, EC 1.3.7.11). Catalysed by digeranylgeranylglycerophospholipid reductase: M164_0170.
- Glycerone phosphate => sn-Glycerol 1-phosphate. sn-Glycerol 1-phosphate + NADP+ <=> Glycerone phosphate + NADPH + H+ (R05680, EC 1.1.1.261). Catalysed by glycerol-1-phosphate dehydrogenase [NAD(P)+]: M164_1374.
- sn-Glycerol 3-phosphate <=> Glycerone phosphate. sn-Glycerol 3-phosphate + FAD <=> Glycerone phosphate + FADH2 (R00848, EC 1.1.5.3). Catalysed by glycerol-3-phosphate dehydrogenase: M164_0335; glycerol-3-phosphate dehydrogenase subunit C: M164_2654.
